Cardiolipin Biosynthesis CL(14:0/20:0/20:0/20:3(8Z,11Z,14Z)) (SMP0083303, PW084321)

Organism: Caenorhabditis elegans
Category: Metabolite Pathway / Metabolic

Summary:
Cardiolipin (CL) is an important component of the inner mitochondrial membrane where it constitutes about 20% of the total lipid composition. It is essential for the optimal function of numerous enzymes that are involved in mitochondrial energy metabolism (Wikipedia). Cardiolipin biosynthesis occurs mainly in the mitochondria, but there also exists an alternative synthesis route for CDP-diacylglycerol that takes place in the endoplasmic reticulum. This second route may supplement this pathway. All membrane-localized enzymes are coloured dark green in the image. First, dihydroxyacetone phosphate (or glycerone phosphate) from glycolysis is used by the cytosolic enzyme glycerol-3-phosphate dehydrogenase [NAD(+)] to synthesize sn-glycerol 3-phosphate. Second, the mitochondrial outer membrane enzyme glycerol-3-phosphate acyltransferase esterifies an acyl-group to the sn-1 position of sn-glycerol 3-phosphate to form 1-acyl-sn-glycerol 3-phosphate (lysophosphatidic acid or LPA). Third, the enzyme 1-acyl-sn-glycerol-3-phosphate acyltransferase converts LPA into phosphatidic acid (PA or 1,2-diacyl-sn-glycerol 3-phosphate) by esterifying an acyl-group to the sn-2 position of the glycerol backbone. PA is then transferred to the inner mitochondrial membrane to continue cardiolipin synthesis. Fourth, magnesium-dependent phosphatidate cytidylyltransferase catalyzes the conversion of PA into CDP-diacylglycerol. Fifth, CDP-diacylglycerol--glycerol-3-phosphate 3-phosphatidyltransferase synthesizes phosphatidylglycerophosphate (PGP). Sixth, phosphatidylglycerophosphatase and protein-tyrosine phosphatase dephosphorylates PGP to form phosphatidylglycerol (PG). Last, cardiolipin synthase catalyzes the synthesis of cardiolipin by transferring a phosphatidyl group from a second CDP-diacylglycerol to PG.

Reactions and transport:
1. NADH + Dihydroxyacetone phosphate + Hydrogen Ion => NAD + Glycerol 3-phosphate; catalysed by Glycerol-3-phosphate dehydrogenase [NAD(+)], cytoplasmic (gpdh-2)
2. Tetradecanoyl-CoA + Glycerol 3-phosphate => Coenzyme A + LPA(14:0/0:0); catalysed by Probable glycerol-3-phosphate acyltransferase, mitochondrial (acl-6)
3. Eicosanoyl-CoA + LPA(14:0/0:0) => Coenzyme A + PA(14:0/20:0); catalysed by Putative 1-acyl-sn-glycerol-3-phosphate acyltransferase acl-1 (acl-1)
4. Transport: PA(14:0/20:0) [Mitochondrial Outer Membrane] => PA(14:0/20:0) [Mitochondrial Inner Membrane]
5. PA(14:0/20:0) + Cytidine triphosphate => CDP-DG(14:0/20:0) + Pyrophosphate; catalysed by Phosphatidate cytidylyltransferase (cdgs-1); EC 2.7.7.41
6. CDP-DG(14:0/20:0) + Glycerol 3-phosphate => Cytidine monophosphate + PGP(14:0/20:0); catalysed by CDP-diacylglycerol--glycerol-3-phosphate 3-phosphatidyltransferase (pgs-1); EC 2.7.8.5
7. Water + PGP(14:0/20:0) => PG(14:0/20:0) + Phosphate; catalysed by Uncharacterized protein (F13D11.3)
8. CDP-DG(20:0/20:3(8Z,11Z,14Z)) + PG(14:0/20:0) => Cytidine monophosphate + CL(14:0/20:0/20:0/20:3(8Z,11Z,14Z)); catalysed by Probable cardiolipin synthase (CMP-forming) (crls-1)

Linked pathways:
Glycolysis via Dihydroxyacetone phosphate

Proteins:
Probable glycerol-3-phosphate dehydrogenase 2 (gpdh-2, P34517); Probable cardiolipin synthase (CMP-forming) (crls-1, O01916); Uncharacterized protein (F13D11.3, Q19388); CDP-diacylglycerol--glycerol-3-phosphate 3-phosphatidyltransferase (pgs-1, Q9BL79); Phosphatidate cytidylyltransferase (cdgs-1, P53439); Putative 1-acyl-sn-glycerol-3-phosphate acyltransferase acl-1 (acl-1, Q93841); Probable glycerol-3-phosphate acyltransferase, mitochondrial (acl-6, Q22949)

Metabolites:
CDP-DG(14:0/20:0); CDP-DG(20:0/20:3(8Z,11Z,14Z)); CL(14:0/20:0/20:0/20:3(8Z,11Z,14Z)); Coenzyme A; Cytidine monophosphate; Cytidine triphosphate; Dihydroxyacetone phosphate; Eicosanoyl-CoA; Glycerol 3-phosphate; Hydrogen Ion; LPA(14:0/0:0); NAD; NADH; PA(14:0/20:0); PG(14:0/20:0); PGP(14:0/20:0); Phosphate; Pyrophosphate; Tetradecanoyl-CoA; Water

References:
PMID 22409430, PMID 28978773, PMID 26121959, PMID 7906398, PMID 9851916, PMID 24449268